A KEGG organism pathway
Organism: Trypanosoma brucei gambiense (Eukaryotes > Protists > Euglenozoa > Kinetoplasts)
Derived from the reference map by orthology, which does not show that the pathway is active here.

## Genes
TbgDal_IV3880: DNA-directed RNA polymerase II subunit 2,putative [K03010; EC 2.7.7.6]
TbgDal_IV5210: RNA polymerase IIA largest subunit, putative [K03006; EC 2.7.7.6]
TbgDal_VIII7660: RNA polymerase IIA largest subunit, (fragment) [K03006; EC 2.7.7.6]
TbgDal_III6200: DNA-directed RNA polymerase II subunit 3,putative [K03011]
TbgDal_XI2400: DNA-directed RNA polymerase II, putative [K03008]
TbgDal_XI16230: RNA polymerase subunit, putative [K03015]
TbgDal_XI8320: DNA-direcetd RNA polymerase II, subunit 9,putative [K03017]
TbgDal_I20: DNA-directed RNA polymerase III, putative [K03021; EC 2.7.7.6]
TbgDal_X3460: DNA-directed RNA polymerase iii largest subunit [K03018; EC 2.7.7.6]
TbgDal_XI9940: DNA-dependent RNA polymerases, putative [K03020]
TbgDal_X18770: DNA-directed RNA polymerase, alpha subunit,putative [K03027]
TbgDal_XI14780: RNA polymerase subunit, putative [K03022]
TbgDal_X18440: DNA-directed RNA polymerase III, putative [K03019]
TbgDal_XI610: RNA polymerase I second largest subunit,putative [K03002; EC 2.7.7.6]
TbgDal_VIII4910: DNA-directed rna polymerase I largest subunit,putative [K02999; EC 2.7.7.6]
TbgDal_XI11680: DNA-directed RNA polymerase, putative [K03000]
TbgDal_X16090: DNA-directed RNA polymerases II subunit,putative [K03013]
TbgDal_IV3500: DNA-directed RNA polymerase subunit, putative [K03014]
TbgDal_IV3515: DNA-directed RNA polymerase subunit, putative [K03014]
TbgDal_XI9040: RNA polymerase B subunit RPB8, putative [K03016]
TbgDal_III1000: DNA-directed RNA polymerase subunit, putative [K03007]

The pathway described above: RNA polymerase - Trypanosoma brucei gambiense
KEGG pathway tbg03020
Class: Genetic Information Processing > Transcription
